One subsystem of model_tgondii_dss (BioSystemsUM/merlinv4_paper), a genome-scale metabolic model of Toxoplasma gondii ME49: 10 reactions and 11 genes.

- Oxygen + (6Z,9Z,12Z,15Z,18Z,21Z)-Tetracosahexaenoyl-CoA ⇌ Hydrogen peroxide + (2E,6Z,9Z,12Z,15Z,18Z,21Z)-Tetracosaheptaenoyl-CoA in the inside. (6Z,9Z,12Z,15Z,18Z,21Z)-Tetracosahexaenoyl-CoA + Oxygen <=> (2E,6Z,9Z,12Z,15Z,18Z,21Z)-Tetracosaheptaenoyl-CoA + Hydrogen peroxide (EC 1.3.3.6), encoded by TGME49_315480 or TGME49_247500.
- H2O + Palmitoyl-CoA ⇌ Hexadecanoic acid + CoA in the inside. Palmitoyl-CoA + H2O <=> CoA + Hexadecanoic acid (EC 3.1.2.22, 3.1.2.2), encoded by TGME49_262490 or TGME49_223510.
- (4Z,7Z,10Z,13Z,16Z)-Docosapentaenoyl-CoA + Acetyl-CoA ⇌ (6Z,9Z,12Z,15Z,18Z)-3-Oxotetracosapentaenoyl-CoA + CoA in the inside. (4Z,7Z,10Z,13Z,16Z)-Docosapentaenoyl-CoA + Acetyl-CoA <=> CoA + (6Z,9Z,12Z,15Z,18Z)-3-Oxotetracosapentaenoyl-CoA (EC 2.3.1.176, 2.3.1.16), encoded by TGME49_273740.
- (4Z,7Z,10Z,13Z,16Z,19Z)-Docosahexaenoyl-CoA + Acetyl-CoA ⇌ (6Z,9Z,12Z,15Z,18Z,21Z)-3-Oxotetracosahexaenoyl-CoA + CoA in the inside. (4Z,7Z,10Z,13Z,16Z,19Z)-Docosahexaenoyl-CoA + Acetyl-CoA <=> CoA + (6Z,9Z,12Z,15Z,18Z,21Z)-3-Oxotetracosahexaenoyl-CoA (EC 2.3.1.176, 2.3.1.16), encoded by TGME49_273740.
- 3-Hydroxyoctadecanoyl-CoA ⇌ H2O + (2E)-Octadecenoyl-CoA in the inside. 3-Hydroxyoctadecanoyl-CoA <=> (2E)-Octadecenoyl-CoA + H2O (EC 4.2.1.134), encoded by TGME49_311290.
- H+ + NADPH + (2E)-Octadecenoyl-CoA ⇌ NADP+ + Stearoyl-CoA in the inside. (2E)-Octadecenoyl-CoA + NADPH + H+ <=> Stearoyl-CoA + NADP+ (EC 1.3.1.93), encoded by TGME49_285240.
- Oxygen + 2 H+ + 2 Ferrocytochrome b5 + Stearoyl-CoA ⇌ 2 H2O + Oleoyl-CoA + 2 Ferricytochrome b5 in the inside. Stearoyl-CoA + 2 Ferrocytochrome b5 + Oxygen + 2 H+ <=> Oleoyl-CoA + 2 Ferricytochrome b5 + 2 H2O (EC 1.14.19.1), encoded by TGME49_238950.
- Oxygen + 2 H+ + 2 Ferrocytochrome b5 + Palmitoyl-CoA ⇌ 2 H2O + 2 Ferricytochrome b5 + Palmitoleoyl-CoA in the inside. Palmitoyl-CoA + 2 Ferrocytochrome b5 + Oxygen + 2 H+ <=> Palmitoleoyl-CoA + 2 Ferricytochrome b5 + 2 H2O (EC 1.14.19.1), encoded by TGME49_238950.
- Oxygen + (6Z,9Z,12Z,15Z,18Z)-Tetracosapentaenoyl-CoA ⇌ Hydrogen peroxide + (2E,6Z,9Z,12Z,15Z,18Z)-Tetracosahexaenoyl-CoA in the inside. (6Z,9Z,12Z,15Z,18Z)-Tetracosapentaenoyl-CoA + Oxygen <=> (2E,6Z,9Z,12Z,15Z,18Z)-Tetracosahexaenoyl-CoA + Hydrogen peroxide (EC 1.3.3.6), encoded by TGME49_247500 or TGME49_315480.
- Malonyl-CoA + Palmitoyl-CoA ⇌ CO2 + 3-Oxostearoyl-CoA + CoA in the inside. Malonyl-CoA + Palmitoyl-CoA <=> 3-Oxostearoyl-CoA + CoA + CO2 (EC 2.3.1.199), encoded by TGME49_242380 or TGME49_205350 or TGME49_253880.

Subsystem: Biosynthesis of unsaturated fatty acids